Cardiolipin Biosynthesis CL(a-13:0/i-17:0/i-12:0/i-19:0)[rac] (PW547925)

Organism: Mus musculus
Category: Metabolic
Propagated by homology from PW470182

Reactions among these elements:
1. Dihydroxyacetone phosphate + NADH => Glycerol 3-phosphate + NAD; catalysed by Glycerol-3-phosphate dehydrogenase [NAD(+)], cytoplasmic (Gpd1)
2. Anteisotridecanoyl-CoA + Glycerol 3-phosphate => Coenzyme A + LysoPA(a-13:0/0:0); catalysed by Glycerol-3-phosphate acyltransferase
3. LysoPA(a-13:0/0:0) + Isoheptadecanoyl-CoA => PA(a-13:0/i-17:0) + Coenzyme A; catalysed by 1-Acyl-sn-glycerol-3-phosphate acyltransferase epsilon
4. Cytidine triphosphate + PA(a-13:0/i-17:0) => Pyrophosphate + CDP-DG(a-13:0/i-17:0); catalysed by Phosphatidate cytidylyltransferase 2
5. CDP-DG(a-13:0/i-17:0) + Glycerol 3-phosphate => PGP(a-13:0/i-17:0) + Cytidine monophosphate; catalysed by CDP-diacylglycerol--glycerol-3-phosphate 3-phosphatidyltransferase, mitochondrial

Proteins:
Glycerol-3-phosphate dehydrogenase [NAD(+)], cytoplasmic (Gpd1, P13707); Glycerol-3-phosphate dehydrogenase [NAD(+)], cytoplasmic (Gpd1, Q5DTS5); 1-Acyl-sn-glycerol-3-phosphate acyltransferase epsilon (Agpat5, Q9D1E8); 1-acyl-sn-glycerol-3-phosphate acyltransferase epsilon (Agpat5, Q8CGN6); Phosphatidate cytidylyltransferase 2 (Cds2, Q99L43); Phosphatidate cytidylyltransferase 2 (Cds2, Q6NSU1); CDP-diacylglycerol--glycerol-3-phosphate 3-phosphatidyltransferase, mitochondrial (Pgs1, Q8BHF7); CDP-diacylglycerol--glycerol-3-phosphate 3-phosphatidyltransferase, mitochondrial (Pgs1, Q8R4R7); Phosphatidylglycerophosphatase and protein-tyrosine phosphatase 1 (Ptpmt1, Q66GT5); Phosphatidylglycerophosphatase and protein-tyrosine phosphatase 1 (Ptpmt1, Q9D622); Glycerol-3-phosphate acyltransferase; Cardiolipin synthase

Genes in the diagram:
Gpam, Crls1

Metabolites:
Anteisotridecanoyl-CoA; CDP-DG(a-13:0/i-17:0); CDP-DG(i-12:0/i-19:0); Coenzyme A; Cytidine monophosphate; Cytidine triphosphate; Dihydroxyacetone phosphate; Glycerol 3-phosphate; Hydrogen Ion; Isoheptadecanoyl-CoA; LysoPA(a-13:0/0:0); NAD; NADH; PA(a-13:0/i-17:0); PG(16:0/16:0); PGP(a-13:0/i-17:0); Phosphate; Pyrophosphate; Water

Description:
Cardiolipin (CL) is an important component of the inner mitochondrial membrane where it constitutes about 20% of the total lipid composition. It is essential for the optimal function of numerous enzymes that are involved in mitochondrial energy metabolism (Wikipedia). Cardiolipin biosynthesis occurs mainly in the mitochondria, but there also exists an alternative synthesis route for CDP-diacylglycerol that takes place in the endoplasmic reticulum. This second route may supplement this pathway. All membrane-localized enzymes are coloured dark green in the image. First, dihydroxyacetone phosphate (or glycerone phosphate) from glycolysis is used by the cytosolic enzyme glycerol-3-phosphate dehydrogenase [NAD(+)] to synthesize sn-glycerol 3-phosphate. Second, the mitochondrial outer membrane enzyme glycerol-3-phosphate acyltransferase esterifies an acyl-group to the sn-1 position of sn-glycerol 3-phosphate to form 1-acyl-sn-glycerol 3-phosphate (lysophosphatidic acid or LPA). Third, the enzyme 1-acyl-sn-glycerol-3-phosphate acyltransferase converts LPA into phosphatidic acid (PA or 1,2-diacyl-sn-glycerol 3-phosphate) by esterifying an acyl-group to the sn-2 position of the glycerol backbone. PA is then transferred to the inner mitochondrial membrane to continue cardiolipin synthesis. Fourth, magnesium-dependent phosphatidate cytidylyltransferase catalyzes the conversion of PA into CDP-diacylglycerol. Fifth, CDP-diacylglycerol--glycerol-3-phosphate 3-phosphatidyltransferase synthesizes phosphatidylglycerophosphate (PGP). Sixth, phosphatidylglycerophosphatase and protein-tyrosine phosphatase dephosphorylates PGP to form phosphatidylglycerol (PG). Last, cardiolipin synthase catalyzes the synthesis of cardiolipin by transferring a phosphatidyl group from a second CDP-diacylglycerol to PG. It requires a divalent metal cation cofactor.